Arginine and proline metabolism in Lactobacillus crispatus 2029
Subsystem of Lactobacillus crispatus 2029 (Tjmoutinho/Lactobacillus), a genome-scale metabolic model of Lactobacillus crispatus 2029. It holds 10 reactions and 9 genes.
The model file names no subsystems; reactions are grouped by the subsystem or pathway that their identifiers have in BiGG, VMH, KEGG or MetaCyc, so a group may be only a fragment of its pathway.

reaction | equation | compartment | EC | gene rule | PMID
Creatinine iminohydrolase | H2O + H+ + Creatinine <-> NH3 + N-Methylhydantoin | cytosol | 3.5.4.1, 3.5.4.21 | 1381118_._3_._peg_._940 | -
L-ornithine carboxy-lyase (putrescine-forming) | Ornithine + H+ -> CO2 + Putrescine | cytosol | 4.1.1.17 | (1381118_._3_._peg_._481 or 1381118_._3_._peg_._482) or 1381118_._3_._peg_._1714 | -
1-Pyrroline-4-hydroxy-2-carboxylate aminohydrolase (decyclizing) | NH3 + 2,5-Dioxopentanoate -> H2O + H+ + 1-Pyrroline-4-hydroxy-2-carboxylate | cytosol | 3.5.4.22 | 1381118_._3_._peg_._943 | -
L-glutamate 5-semialdehyde dehydratase (spontaneous) | L-Glutamate5-semialdehyde -> H2O + H+ + 1-Pyrroline-5-carboxylate | cytosol | - | - | -
gamma-glutamyl-gamma aminobutyric acid dehydrogenase | H2O + NADP + gamma-glutamyl-gamma-butyraldehyde -> NADPH + 2 H+ + gamma-Glutamyl-GABA | cytosol | 1.2.1.- | 1381118_._3_._peg_._1708 | -
L-Arginine iminohydrolase | H2O + L-Arginine -> NH3 + Citrulline | cytosol | 3.5.3.6 | 1381118_._3_._peg_._2208 or 1381118_._3_._peg_._2208 | -
4-aminobutanal:NAD+ 1-oxidoreductase | H2O + NAD + 4-Aminobutanal -> NADH + 2 H+ + GABA | cytosol | 1.2.1.-, 1.2.1.19, 1.2.1.3 | 1381118_._3_._peg_._1708 | -
rxn05126 | H2O + NAD + gamma-glutamyl-gamma-butyraldehyde -> NADH + 2 H+ + gamma-Glutamyl-GABA | cytosol | 1.2.1.- | 1381118_._3_._peg_._1708 | -
N2-succinyl-L-arginine iminohydrolase (decarboxylating) | 2 H2O + 2 H+ + N2-Succinyl-L-arginine -> CO2 + 2 NH3 + N2-Succinyl-L-ornithine | cytosol | 2.6.1.69, 3.5.3.23 | 1381118_._3_._peg_._2208 | -
Carbamoyl-phosphate:L-ornithine carbamoyltransferase | Ornithine + Carbamoylphosphate -> Phosphate + H+ + Citrulline | cytosol | 2.1.3.3 | 1381118_._3_._peg_._2206 or 1381118_._3_._peg_._2207 | -

Genes: 1381118_._3_._peg_._940, 1381118_._3_._peg_._481, 1381118_._3_._peg_._482, 1381118_._3_._peg_._1714, 1381118_._3_._peg_._943, 1381118_._3_._peg_._1708, 1381118_._3_._peg_._2208, 1381118_._3_._peg_._2206, 1381118_._3_._peg_._2207